One subsystem of KBase model GCF_001655245.1, a genome-scale metabolic model of Mycolicibacterium vaccae 95051: 4 reactions and 5 genes.
The model file names no subsystems; reactions are grouped by the subsystem or pathway that their identifiers have in BiGG, VMH, KEGG or MetaCyc, so a group may be only a fragment of its pathway.

- NADPH + H+ + d-biotin d-sulfoxide <-> H2O + NADP + BIOT in the cytosol. Biotin sulfoxide reductase, encoded by MYVA_RS11275.
- L-Alanine + H+ + Pimeloyl-CoA -> CoA + CO2 + 8-Amino-7-oxononanoate in the cytosol. 6-Carboxyhexanoyl-CoA:L-alanine C-carboxyhexanoyltransferase (decarboxylating) (EC 2.3.1.47), encoded by MYVA_RS13075.
- S-Adenosyl-L-methionine + 8-Amino-7-oxononanoate <-> 7-8-Diaminononanoate + S-Adenosyl-4-methylthio-2-oxobutanoate in the cytosol. S-Adenosyl-L-methionine:8-amino-7-oxononanoate aminotransferase (EC 2.6.1.62), encoded by MYVA_RS13070 and MYVA_RS28800.
- ATP + CO2 + 7-8-Diaminononanoate -> ADP + Phosphate + 3 H+ + Dethiobiotin in the cytosol. 7,8-Diaminononanoate:carbon-dioxide cyclo-ligase (EC 6.3.3.3), encoded by MYVA_RS13080.

Subsystem: Biotin metabolism